A KEGG organism pathway
Organism: Chlamydia pneumoniae LPCoLN (Prokaryotes > Bacteria > Chlamydiota > Chlamydia)
Genes are placed on KEGG's reference pathway by orthology. The organism may not use every step.
Only part of this genome's gene assignments is listed here.

Reaction sequence 1:
(1) L-Glutamate <=> L-Glutamyl-tRNA(Glu). tRNA(Glu) + L-Glutamate + ATP <=> L-Glutamyl-tRNA(Glu) + Diphosphate + AMP (R05578, EC 6.1.1.17). Catalysed by glutamyl-tRNA synthetase: gltX (CPK_ORF01074).
(2) L-Glutamyl-tRNA(Glu) <=> (S)-4-Amino-5-oxopentanoate. L-Glutamyl-tRNA(Glu) + NADPH + H+ <=> (S)-4-Amino-5-oxopentanoate + tRNA(Glu) + NADP+ (R04109, EC 1.2.1.70). Catalysed by glutamyl-tRNA reductase: hemA (CPK_ORF00118).
(3) (S)-4-Amino-5-oxopentanoate <=> 5-Aminolevulinate. 5-Aminolevulinate <=> (S)-4-Amino-5-oxopentanoate (R02272, EC 5.4.3.8). Catalysed by glutamate-1-semialdehyde 2,1-aminomutase: hemL (CPK_ORF00650).
(4) 5-Aminolevulinate <=> Porphobilinogen. 2 5-Aminolevulinate <=> Porphobilinogen + 2 H2O (R00036, EC 4.2.1.24). Catalysed by porphobilinogen synthase: hemB (CPK_ORF00150).
(5) Porphobilinogen <=> Hydroxymethylbilane. 4 Porphobilinogen + H2O <=> Hydroxymethylbilane + 4 Ammonia (R00084, EC 2.5.1.61). Catalysed by hydroxymethylbilane synthase: hemC (CPK_ORF00554).
(6) Hydroxymethylbilane <=> Uroporphyrinogen III. Hydroxymethylbilane <=> Uroporphyrinogen III + H2O (R03165, EC 4.2.1.75). Catalysed by uroporphyrinogen-III synthase: hemD (CPK_ORF01036).
(7) Uroporphyrinogen III <=> Coproporphyrinogen III. Uroporphyrinogen III <=> Coproporphyrinogen III + 4 CO2 (R03197, EC 4.1.1.37). Catalysed by uroporphyrinogen decarboxylase: hemE (CPK_ORF00301).
(8) Coproporphyrinogen III <=> Protoporphyrinogen IX. Coproporphyrinogen III + 2 S-Adenosyl-L-methionine <=> Protoporphyrinogen IX + 2 CO2 + 2 L-Methionine + 2 5'-Deoxyadenosine (R06895, EC 1.3.98.3). Catalysed by oxygen-independent coproporphyrinogen III oxidase: hemN (CPK_ORF00300).
(9) Protoporphyrinogen IX <=> Protoporphyrin. Protoporphyrinogen IX + 3 Oxygen <=> Protoporphyrin + 3 Hydrogen peroxide (R03222, EC 1.3.3.4). Catalysed by protoporphyrinogen/coproporphyrinogen III oxidase: hemG (CPK_ORF00298).
(10) Protoporphyrin <=> Heme. Protoporphyrin + Fe2+ <=> Heme + 2 H+ (R00310, EC 4.98.1.1). Catalysed by protoporphyrin/coproporphyrin ferrochelatase: hemH (CPK_ORF00002).

Reaction sequence 2:
(1) Phosphoenolpyruvate + D-Erythrose 4-phosphate <=> 2-Dehydro-3-deoxy-D-arabino-heptonate 7-phosphate. Phosphoenolpyruvate + D-Erythrose 4-phosphate + H2O <=> 2-Dehydro-3-deoxy-D-arabino-heptonate 7-phosphate + Orthophosphate (R01826, EC 2.5.1.54). Catalysed by 3-deoxy-7-phosphoheptulonate synthase: aroF (CPK_ORF01001).
(2) 2-Dehydro-3-deoxy-D-arabino-heptonate 7-phosphate <=> 3-Dehydroquinate. 2-Dehydro-3-deoxy-D-arabino-heptonate 7-phosphate <=> 3-Dehydroquinate + Orthophosphate (R03083, EC 4.2.3.4). Catalysed by 3-dehydroquinate synthase: aroB (CPK_ORF00463).
(3) 3-Dehydroquinate <=> 3-Dehydroshikimate. 3-Dehydroquinate <=> 3-Dehydroshikimate + H2O (R03084, EC 4.2.1.10). Catalysed by 3-dehydroquinate dehydratase / shikimate dehydrogenase: CPK_ORF00462.
(4) 3-Dehydroshikimate <=> Shikimate. Shikimate + NADP+ <=> 3-Dehydroshikimate + NADPH + H+ (R02413, EC 1.1.1.25). Catalysed by 3-dehydroquinate dehydratase / shikimate dehydrogenase: CPK_ORF00462.
(5) Shikimate <=> Shikimate 3-phosphate. ATP + Shikimate <=> ADP + Shikimate 3-phosphate (R02412, EC 2.7.1.71). Catalysed by shikimate kinase: aroK (CPK_ORF00465).
(6) Shikimate 3-phosphate <=> 5-O-(1-Carboxyvinyl)-3-phosphoshikimate. Phosphoenolpyruvate + Shikimate 3-phosphate <=> Orthophosphate + 5-O-(1-Carboxyvinyl)-3-phosphoshikimate (R03460, EC 2.5.1.19). Catalysed by 3-phosphoshikimate 1-carboxyvinyltransferase: aroA (CPK_ORF00466).
(7) 5-O-(1-Carboxyvinyl)-3-phosphoshikimate <=> Chorismate. 5-O-(1-Carboxyvinyl)-3-phosphoshikimate <=> Chorismate + Orthophosphate (R01714, EC 4.2.3.5). Catalysed by chorismate synthase: aroC (CPK_ORF00464).

Reaction sequence 3 (genes listed for only part of it):
(1) GTP <=> 2,5-Diamino-6-(5-phospho-D-ribosylamino)pyrimidin-4(3H)-one. GTP + 4 H2O <=> Formate + 2,5-Diamino-6-(5-phospho-D-ribosylamino)pyrimidin-4(3H)-one + 2 Orthophosphate (R00425, EC 3.5.4.25). Catalysed by 3,4-dihydroxy 2-butanone 4-phosphate synthase / GTP cyclohydrolase II: ribBA (CPK_ORF00279).
(2) 2,5-Diamino-6-(5-phospho-D-ribosylamino)pyrimidin-4(3H)-one <=> 5-Amino-6-(5'-phosphoribosylamino)uracil. 2,5-Diamino-6-(5-phospho-D-ribosylamino)pyrimidin-4(3H)-one + H2O <=> 5-Amino-6-(5'-phosphoribosylamino)uracil + Ammonia (R03459, EC 3.5.4.26). Catalysed by diaminohydroxyphosphoribosylaminopyrimidine deaminase / 5-amino-6-(5-phosphoribosylamino)uracil reductase: ribD (CPK_ORF00278).
(3) 5-Amino-6-(5'-phosphoribosylamino)uracil <=> 5-Amino-6-(5'-phospho-D-ribitylamino)uracil. 5-Amino-6-(5'-phospho-D-ribitylamino)uracil + NADP+ <=> 5-Amino-6-(5'-phosphoribosylamino)uracil + NADPH + H+ (R03458, EC 1.1.1.193). Catalysed by diaminohydroxyphosphoribosylaminopyrimidine deaminase / 5-amino-6-(5-phosphoribosylamino)uracil reductase: ribD.
(4) 5-Amino-6-(5'-phospho-D-ribitylamino)uracil <=> 5-Amino-6-(1-D-ribitylamino)uracil. Reaction R07280.
(5) New starting compound: D-Ribulose 5-phosphate <=> L-3,4-Dihydroxybutan-2-one 4-phosphate. D-Ribulose 5-phosphate <=> L-3,4-Dihydroxybutan-2-one 4-phosphate + Formate (R07281, EC 4.1.99.12). Catalysed by 3,4-dihydroxy 2-butanone 4-phosphate synthase / GTP cyclohydrolase II: ribBA.
(6) 5-Amino-6-(1-D-ribitylamino)uracil + L-3,4-Dihydroxybutan-2-one 4-phosphate <=> 6,7-Dimethyl-8-(D-ribityl)lumazine. 5-Amino-6-(1-D-ribitylamino)uracil + L-3,4-Dihydroxybutan-2-one 4-phosphate <=> 6,7-Dimethyl-8-(D-ribityl)lumazine + 2 H2O + Orthophosphate (R04457, EC 2.5.1.78). Catalysed by 6,7-dimethyl-8-ribityllumazine synthase: ribH (CPK_ORF00280).
(7) 6,7-Dimethyl-8-(D-ribityl)lumazine <=> Riboflavin. 2 6,7-Dimethyl-8-(D-ribityl)lumazine <=> Riboflavin + 5-Amino-6-(1-D-ribitylamino)uracil (R00066, EC 2.5.1.9). Catalysed by riboflavin synthase: ribE (CPK_ORF01047).
(8) Riboflavin <=> FMN. ATP + Riboflavin <=> ADP + FMN (R00549, EC 2.7.1.26). Catalysed by riboflavin kinase / FMN adenylyltransferase: ribF (CPK_ORF00829).
(9) FMN <=> FAD. ATP + FMN <=> Diphosphate + FAD (R00161, EC 2.7.7.2). Catalysed by riboflavin kinase / FMN adenylyltransferase: ribF.

Reaction sequence 4 (genes listed for only part of it):
(1) D-Glyceraldehyde 3-phosphate + Pyruvate <=> 1-Deoxy-D-xylulose 5-phosphate. Pyruvate + D-Glyceraldehyde 3-phosphate <=> 1-Deoxy-D-xylulose 5-phosphate + CO2 (R05636, EC 2.2.1.7). Catalysed by 1-deoxy-D-xylulose-5-phosphate synthase: dxs (CPK_ORF00484).
(2) 1-Deoxy-D-xylulose 5-phosphate <=> 2-C-Methyl-D-erythritol 4-phosphate. 2-C-Methyl-D-erythritol 4-phosphate + NADP+ <=> 1-Deoxy-D-xylulose 5-phosphate + NADPH + H+ (R05688, EC 1.1.1.267). Catalysed by 1-deoxy-D-xylulose-5-phosphate reductoisomerase: dxr (CPK_ORF00852).
(3) 2-C-Methyl-D-erythritol 4-phosphate <=> 4-(Cytidine 5'-diphospho)-2-C-methyl-D-erythritol. 2-C-Methyl-D-erythritol 4-phosphate + CTP <=> 4-(Cytidine 5'-diphospho)-2-C-methyl-D-erythritol + Diphosphate (R05633, EC 2.7.7.60). Catalysed by 2-C-methyl-D-erythritol 4-phosphate cytidylyltransferase: ispD (CPK_ORF01097).
(4) 4-(Cytidine 5'-diphospho)-2-C-methyl-D-erythritol <=> 2-Phospho-4-(cytidine 5'-diphospho)-2-C-methyl-D-erythritol. 4-(Cytidine 5'-diphospho)-2-C-methyl-D-erythritol + ATP <=> 2-Phospho-4-(cytidine 5'-diphospho)-2-C-methyl-D-erythritol + ADP (R05634, EC 2.7.1.148). Catalysed by 4-diphosphocytidyl-2-C-methyl-D-erythritol kinase: ispE (CPK_ORF00370).
(5) 2-Phospho-4-(cytidine 5'-diphospho)-2-C-methyl-D-erythritol <=> 2-C-Methyl-D-erythritol 2,4-cyclodiphosphate. 2-Phospho-4-(cytidine 5'-diphospho)-2-C-methyl-D-erythritol <=> 2-C-Methyl-D-erythritol 2,4-cyclodiphosphate + CMP (R05637, EC 4.6.1.12). Catalysed by 2-C-methyl-D-erythritol 2,4-cyclodiphosphate synthase: ispF (CPK_ORF01062).
(6) 2-C-Methyl-D-erythritol 2,4-cyclodiphosphate <=> 1-Hydroxy-2-methyl-2-butenyl 4-diphosphate. 2-C-Methyl-D-erythritol 2,4-cyclodiphosphate + 2 Reduced ferredoxin <=> 1-Hydroxy-2-methyl-2-butenyl 4-diphosphate + H2O + 2 Oxidized ferredoxin (R08689, EC 1.17.7.1). Catalysed by (E)-4-hydroxy-3-methylbut-2-enyl-diphosphate synthase: ispG (CPK_ORF00883). Alternatively: 1-Hydroxy-2-methyl-2-butenyl 4-diphosphate + H2O + Oxidized flavodoxin <=> 2-C-Methyl-D-erythritol 2,4-cyclodiphosphate + Reduced flavodoxin (R10859, EC 1.17.7.3). Catalysed by (E)-4-hydroxy-3-methylbut-2-enyl-diphosphate synthase: ispG.
(7) 1-Hydroxy-2-methyl-2-butenyl 4-diphosphate <=> Isopentenyl diphosphate. 1-Hydroxy-2-methyl-2-butenyl 4-diphosphate + 2 Reduced ferredoxin + 2 H+ <=> Isopentenyl diphosphate + 2 Oxidized ferredoxin + H2O (R05884, EC 1.17.7.4). Catalysed by 4-hydroxy-3-methylbut-2-en-1-yl diphosphate reductase: ispH (CPK_ORF00443).
(8) Isopentenyl diphosphate <=> Dimethylallyl diphosphate. Reaction R01123.

Reaction sequence 5 (genes listed for only part of it):
(1) L-Aspartate <=> 4-Phospho-L-aspartate. ATP + L-Aspartate <=> ADP + 4-Phospho-L-aspartate (R00480, EC 2.7.2.4). Catalysed by aspartate kinase: lysC (CPK_ORF00476).
(2) 4-Phospho-L-aspartate <=> L-Aspartate 4-semialdehyde. L-Aspartate 4-semialdehyde + Orthophosphate + NADP+ <=> 4-Phospho-L-aspartate + NADPH + H+ (R02291, EC 1.2.1.11). Catalysed by aspartate-semialdehyde dehydrogenase: asd (CPK_ORF00475).
(3) L-Aspartate 4-semialdehyde <=> (2S,4S)-4-Hydroxy-2,3,4,5-tetrahydrodipicolinate. L-Aspartate 4-semialdehyde + Pyruvate <=> (2S,4S)-4-Hydroxy-2,3,4,5-tetrahydrodipicolinate + H2O (R10147, EC 4.3.3.7). Catalysed by 4-hydroxy-tetrahydrodipicolinate synthase: dapA (CPK_ORF00477).
(4) (2S,4S)-4-Hydroxy-2,3,4,5-tetrahydrodipicolinate <=> 2,3,4,5-Tetrahydrodipicolinate. 2,3,4,5-Tetrahydrodipicolinate + NAD+ + H2O <=> (2S,4S)-4-Hydroxy-2,3,4,5-tetrahydrodipicolinate + NADH + H+ (R04198, EC 1.17.1.8). Catalysed by 4-hydroxy-tetrahydrodipicolinate reductase: dapB (CPK_ORF00474). Alternatively: 2,3,4,5-Tetrahydrodipicolinate + NADP+ + H2O <=> (2S,4S)-4-Hydroxy-2,3,4,5-tetrahydrodipicolinate + NADPH + H+ (R04199, EC 1.17.1.8). Catalysed by 4-hydroxy-tetrahydrodipicolinate reductase: dapB.
(5) 2,3,4,5-Tetrahydrodipicolinate <=> LL-2,6-Diaminoheptanedioate. LL-2,6-Diaminoheptanedioate + 2-Oxoglutarate <=> 2,3,4,5-Tetrahydrodipicolinate + L-Glutamate + H2O (R07613, EC 2.6.1.83). Catalysed by LL-diaminopimelate aminotransferase: CPK_ORF01011.
(6) LL-2,6-Diaminoheptanedioate <=> meso-2,6-Diaminoheptanedioate (R02735, EC 5.1.1.7). Catalysed by diaminopimelate epimerase: dapF (CPK_ORF01033).
(7) meso-2,6-Diaminoheptanedioate <=> L-Lysine. Reaction R00451.

Reaction sequence 6 (genes listed for only part of it):
(1) D-Glucose 1-phosphate <=> ADP-glucose. ATP + D-Glucose 1-phosphate <=> Diphosphate + ADP-glucose (R00948, EC 2.7.7.27). Catalysed by glucose-1-phosphate adenylyltransferase: glgC (CPK_ORF00006).
(2) ADP-glucose <=> Amylose. ADP-glucose + Amylose <=> ADP + Amylose (R02421, EC 2.4.1.21). Catalysed by starch synthase: glgA (CPK_ORF00362).
(3) Amylose <=> Starch (R02110, EC 2.4.1.18). Catalysed by 1,4-alpha-glucan branching enzyme: glgB (CPK_ORF00990).
(4) Starch <=> Maltodextrin. Starch + n H2O <=> (n+1) Maltodextrin (R11261, EC 3.2.1.68). Catalysed by isoamylase: CPK_ORF00899.
(5) Maltodextrin <=> 1-alpha-D-[(1->4)-alpha-D-Glucosyl](n-1)-alpha-D-glucopyranoside. Reaction R01824.
(6) 1-alpha-D-[(1->4)-alpha-D-Glucosyl](n-1)-alpha-D-glucopyranoside <=> alpha,alpha-Trehalose. Reaction R11256.

Reaction sequence 7:
(1) Dimethylallyl diphosphate + Isopentenyl diphosphate <=> Geranyl diphosphate. Dimethylallyl diphosphate + Isopentenyl diphosphate <=> Diphosphate + Geranyl diphosphate (R01658, EC 2.5.1.1). Catalysed by geranylgeranyl diphosphate synthase, type II: CPK_ORF00154.
(2) Geranyl diphosphate + Isopentenyl diphosphate <=> trans,trans-Farnesyl diphosphate. Geranyl diphosphate + Isopentenyl diphosphate <=> Diphosphate + trans,trans-Farnesyl diphosphate (R02003, EC 2.5.1.10). Catalysed by geranylgeranyl diphosphate synthase, type II: CPK_ORF00154.
(3) trans,trans-Farnesyl diphosphate + Isopentenyl diphosphate <=> Geranylgeranyl diphosphate. trans,trans-Farnesyl diphosphate + Isopentenyl diphosphate <=> Diphosphate + Geranylgeranyl diphosphate (R02061, EC 2.5.1.29). Catalysed by geranylgeranyl diphosphate synthase, type II: CPK_ORF00154.

Further reactions:
- trans-Anhydromevalonate 5-phosphate <=> Isopentenyl phosphate. trans-Anhydromevalonate 5-phosphate <=> Isopentenyl phosphate + CO2 (R12895, EC 4.1.1.126). Catalysed by flavin prenyltransferase: CPK_ORF00773.
- Glycine <=> L-Serine. 5,10-Methylenetetrahydrofolate + Glycine + H2O <=> Tetrahydrofolate + L-Serine (R00945, EC 2.1.2.1). Catalysed by glycine hydroxymethyltransferase: glyA (CPK_ORF01035).
- Glycine <=> Ammonia. Glycine + Tetrahydrofolate + NAD+ <=> 5,10-Methylenetetrahydrofolate + Ammonia + CO2 + NADH + H+ (R01221, EC 1.4.1.27). Catalysed by dihydrolipoyl dehydrogenase: lpdA (CPK_ORF00240).
- Demethylmenaquinol <=> Menaquinol. Demethylmenaquinol + S-Adenosyl-L-methionine <=> Menaquinol + S-Adenosyl-L-homocysteine (R09736, EC 2.1.1.163). Catalysed by demethylmenaquinone methyltransferase / 2-methoxy-6-polyprenyl-1,4-benzoquinol methylase: CPK_ORF01030.
- 4-Hydroxybenzoate + all-trans-Polyprenyl diphosphate <=> 4-Hydroxy-3-polyprenylbenzoate. all-trans-Polyprenyl diphosphate + 4-Hydroxybenzoate <=> 4-Hydroxy-3-polyprenylbenzoate + Diphosphate (R05000, EC 2.5.1.39). Catalysed by 4-hydroxybenzoate polyprenyltransferase: CPK_ORF00774.
- 4-Hydroxy-3-polyprenylbenzoate <=> 2-Polyprenylphenol. 2-Polyprenylphenol + CO2 <=> 4-Hydroxy-3-polyprenylbenzoate (R04985, EC 4.1.1.98). Catalysed by flavin prenyltransferase: CPK_ORF00773.
- 2-Methoxy-6-all-trans-polyprenyl-1,4-benzoquinol <=> 5-Methoxy-2-methyl-3-(all-trans-polyprenyl)benzene-1,4-diol. S-Adenosyl-L-methionine + 2-Methoxy-6-all-trans-polyprenyl-1,4-benzoquinol <=> S-Adenosyl-L-homocysteine + 5-Methoxy-2-methyl-3-(all-trans-polyprenyl)benzene-1,4-diol (R09737, EC 2.1.1.201). Catalysed by demethylmenaquinone methyltransferase / 2-methoxy-6-polyprenyl-1,4-benzoquinol methylase: CPK_ORF01030.
- D-Mannose 6-phosphate <=> D-Mannose 1-phosphate (R01818, EC 5.4.2.8). Catalysed by phosphomannomutase: CPK_ORF00559.
- Anthraniloyl-CoA <=> 2-Methylquinolin-4-ol. Anthraniloyl-CoA + 2 Malonyl-CoA <=> 2-Methylquinolin-4-ol + 3 CO2 + 3 CoA (R12049, EC 2.3.1.-). Catalysed by acyl carrier protein: acpP (CPK_ORF00803).
- (S)-Malate <=> Oxaloacetate. (S)-Malate + NAD+ <=> Oxaloacetate + NADH + H+ (R00342, EC 1.1.1.37). Catalysed by malate dehydrogenase: mdh (CPK_ORF00455).
- Phenylpyruvate <=> L-Phenylalanine. L-Phenylalanine + 2-Oxoglutarate <=> Phenylpyruvate + L-Glutamate (R00694, EC 2.6.1.1). Catalysed by aspartate aminotransferase: CPK_ORF00146.
- trans,trans-Farnesyl diphosphate <=> di-trans,poly-cis-Undecaprenyl diphosphate. trans,trans-Farnesyl diphosphate + 8 Isopentenyl diphosphate <=> di-trans,poly-cis-Undecaprenyl diphosphate + 8 Diphosphate (R06447, EC 2.5.1.31). Catalysed by undecaprenyl diphosphate synthase: uppS (CPK_ORF01083).
- Acyl-carrier protein + Malonyl-CoA <=> Malonyl-[acyl-carrier protein]. Malonyl-CoA + Acyl-carrier protein <=> CoA + Malonyl-[acyl-carrier protein] (R01626, EC 2.3.1.39). Catalysed by [acyl-carrier-protein] S-malonyltransferase: fabD (CPK_ORF00805).
- Acetyl-CoA <=> Malonyl-CoA. ATP + Acetyl-CoA + HCO3- <=> ADP + Orthophosphate + Malonyl-CoA (R00742, EC 6.4.1.2). Catalysed by acetyl-CoA carboxylase, biotin carboxylase subunit: accC (CPK_ORF00688); acetyl-CoA carboxylase carboxyl transferase subunit alpha: accA (CPK_ORF00923); acetyl-CoA carboxylase carboxyl transferase subunit beta: accD (CPK_ORF00562); acetyl-CoA carboxylase biotin carboxyl carrier protein: accB (CPK_ORF00689).
- Malonyl-CoA <=> Dodecanoyl-[acyl-carrier protein]. Malonyl-CoA + Acetyl-CoA <=> Dodecanoyl-[acyl-carrier protein] (R11671). Catalysed by 3-oxoacyl-[acyl-carrier protein] reductase: fabG (CPK_ORF00804); enoyl-[acyl-carrier protein] reductase I: CPK_ORF00916; [acyl-carrier-protein] S-malonyltransferase: fabD.
- L-Aspartate <=> Oxaloacetate. L-Aspartate + 2-Oxoglutarate <=> Oxaloacetate + L-Glutamate (R00355, EC 2.6.1.1). Catalysed by aspartate aminotransferase: CPK_ORF00146.
- Pyruvate <=> Phosphoenolpyruvate. ATP + Pyruvate <=> ADP + Phosphoenolpyruvate (R00200, EC 2.7.1.40). Catalysed by pyruvate kinase: pyk (CPK_ORF00607).
- Pyruvate <=> Acetyl-CoA. Pyruvate + CoA + NAD+ <=> Acetyl-CoA + CO2 + NADH + H+ (R00209, EC 1.2.1.104). Catalysed by pyruvate dehydrogenase E1 component subunit alpha: pdhA (CPK_ORF00812); pyruvate dehydrogenase E1 component subunit beta: pdhB (CPK_ORF00813); dihydrolipoyl dehydrogenase: lpdA; pyruvate dehydrogenase E2 component (dihydrolipoyllysine-residue acetyltransferase): pdhC (CPK_ORF00814).
- Oxaloacetate <=> Phosphoenolpyruvate. GTP + Oxaloacetate <=> GDP + Phosphoenolpyruvate + CO2 (R00431, EC 4.1.1.32). Catalysed by phosphoenolpyruvate carboxykinase (GTP): CPK_ORF00257.
- Oxaloacetate <=> Phosphoenolpyruvate. ITP + Oxaloacetate <=> IDP + Phosphoenolpyruvate + CO2 (R00726, EC 4.1.1.32). Catalysed by phosphoenolpyruvate carboxykinase (GTP): CPK_ORF00257.
- 4-Coumarate <=> 4-Hydroxystyrene. 4-Coumarate <=> 4-Hydroxystyrene + CO2 (R02952, EC 4.1.1.102). Catalysed by flavin prenyltransferase: CPK_ORF00773.
- L-Tyrosine <=> 3-(4-Hydroxyphenyl)pyruvate. L-Tyrosine + 2-Oxoglutarate <=> 3-(4-Hydroxyphenyl)pyruvate + L-Glutamate (R00734, EC 2.6.1.1). Catalysed by aspartate aminotransferase: CPK_ORF00146.
- Dimethylallyl diphosphate <=> tRNA containing 6-isopentenyladenosine. Dimethylallyl diphosphate + tRNA adenine <=> Diphosphate + tRNA containing 6-isopentenyladenosine (R01122, EC 2.5.1.75). Catalysed by tRNA dimethylallyltransferase: miaA (CPK_ORF00323).
- Dimethylallyl diphosphate <=> 1-Hydroxy-2-methyl-2-butenyl 4-diphosphate. Dimethylallyl diphosphate + 2 Oxidized ferredoxin + H2O <=> 1-Hydroxy-2-methyl-2-butenyl 4-diphosphate + 2 Reduced ferredoxin + 2 H+ (R08210, EC 1.17.7.4). Catalysed by 4-hydroxy-3-methylbut-2-en-1-yl diphosphate reductase: ispH.
- 3-[(1-Carboxyvinyl)oxy]benzoate <=> 6-Amino-6-deoxyfutalosine. S-Adenosyl-L-methionine + 3-[(1-Carboxyvinyl)oxy]benzoate + H2O <=> 6-Amino-6-deoxyfutalosine + L-Methionine + HCO3- (R10667, EC 2.5.1.120). Catalysed by aminodeoxyfutalosine synthase: CPK_ORF01028.
- Dehypoxanthine futalosine <=> Cyclic dehypoxanthine futalosine. Dehypoxanthine futalosine + S-Adenosyl-L-methionine <=> Cyclic dehypoxanthine futalosine + 5'-Deoxyadenosine + L-Methionine (R08588, EC 1.21.98.1). Catalysed by cyclic dehypoxanthinyl futalosine synthase: CPK_ORF00322.
- L-Valine <=> 3-Methyl-2-oxobutanoic acid. L-Valine + H2O + NAD+ <=> 3-Methyl-2-oxobutanoic acid + Ammonia + NADH + H+ (R01434, EC 1.4.1.9). Catalysed by leucine dehydrogenase: ldh (CPK_ORF00331).
- L-Isoleucine <=> (S)-3-Methyl-2-oxopentanoic acid. L-Isoleucine + NAD+ + H2O <=> (S)-3-Methyl-2-oxopentanoic acid + Ammonia + NADH + H+ (R02196, EC 1.4.1.9). Catalysed by leucine dehydrogenase: ldh.
- 2-Oxoglutarate <=> Succinyl-CoA. 2-Oxoglutarate + CoA + NAD+ <=> Succinyl-CoA + CO2 + NADH + H+ (R08549, EC 1.2.1.105). Catalysed by 2-oxoglutarate dehydrogenase E1 component: sucA (CPK_ORF00887); dihydrolipoyl dehydrogenase: lpdA; 2-oxoglutarate dehydrogenase E2 component (dihydrolipoamide succinyltransferase): sucB (CPK_ORF00886), CPK_ORF01042.
- Uroporphyrinogen I <=> Coproporphyrinogen I. Uroporphyrinogen I <=> Coproporphyrinogen I + 4 CO2 (R04972, EC 4.1.1.37). Catalysed by uroporphyrinogen decarboxylase: hemE.
- Coproporphyrinogen III <=> Coproporphyrin III. Coproporphyrinogen III + 3 Oxygen <=> Coproporphyrin III + 3 Hydrogen peroxide (R04178, EC 1.3.3.15). Catalysed by protoporphyrinogen/coproporphyrinogen III oxidase: hemG.
- 3-Phospho-D-glycerate <=> 3-Phospho-D-glyceroyl phosphate. ATP + 3-Phospho-D-glycerate <=> ADP + 3-Phospho-D-glyceroyl phosphate (R01512, EC 2.7.2.3). Catalysed by phosphoglycerate kinase: pgk (CPK_ORF00080).
- L-Homocysteine <=> L-Methionine. 5-Methyltetrahydropteroyltri-L-glutamate + L-Homocysteine <=> Tetrahydropteroyltri-L-glutamate + L-Methionine (R04405, EC 2.1.1.14). Catalysed by 5-methyltetrahydropteroyltriglutamate--homocysteine methyltransferase: CPK_ORF00961.
- 2-Phospho-D-glycerate <=> Phosphoenolpyruvate. 2-Phospho-D-glycerate <=> Phosphoenolpyruvate + H2O (R00658, EC 4.2.1.11). Catalysed by enolase 1/2/3: eno (CPK_ORF00207).
- 2-Phospho-D-glycerate <=> 3-Phospho-D-glycerate (R01518, EC 5.4.2.11). Catalysed by 2,3-bisphosphoglycerate-dependent phosphoglycerate mutase: gpmA (CPK_ORF00269).
- CDP-diacylglycerol <=> Phosphatidylserine. CDP-diacylglycerol + L-Serine <=> CMP + Phosphatidylserine (R01800, EC 2.7.8.8). Catalysed by CDP-diacylglycerol---serine O-phosphatidyltransferase: CPK_ORF00408.
- Phosphatidylserine <=> Phosphatidylethanolamine. Phosphatidylserine <=> Phosphatidylethanolamine + CO2 (R02055, EC 4.1.1.65). Catalysed by phosphatidylserine decarboxylase: psd (CPK_ORF00246).
- Phosphatidate <=> CDP-diacylglycerol. CTP + Phosphatidate <=> Diphosphate + CDP-diacylglycerol (R01799, EC 2.7.7.41). Catalysed by phosphatidate cytidylyltransferase: cdsA (CPK_ORF01084).
- Phosphatidate <=> 1-Acyl-sn-glycerol 3-phosphate. Phosphatidate + CoA <=> 1-Acyl-sn-glycerol 3-phosphate + Acyl-CoA (R02241, EC 2.3.1.51). Catalysed by 1-acyl-sn-glycerol-3-phosphate acyltransferase: CPK_ORF00332, CPK_ORF01086.
- ADP <=> ATP. ATP + NDP <=> ADP + Nucleoside triphosphate (R00331, EC 2.7.4.6). Catalysed by nucleoside-diphosphate kinase: ndk (CPK_ORF00018).
- sn-Glycerol 3-phosphate <=> Glycerone phosphate. sn-Glycerol 3-phosphate + NAD+ <=> Glycerone phosphate + NADH + H+ (R00842, EC 1.1.1.94). Catalysed by glycerol-3-phosphate dehydrogenase (NAD(P)+): gpsA (CPK_ORF00261).
- sn-Glycerol 3-phosphate <=> Glycerone phosphate. sn-Glycerol 3-phosphate + NADP+ <=> Glycerone phosphate + NADPH + H+ (R00844, EC 1.1.1.94). Catalysed by glycerol-3-phosphate dehydrogenase (NAD(P)+): gpsA.
- D-Ribulose 5-phosphate <=> D-Xylulose 5-phosphate (R01529, EC 5.1.3.1). Catalysed by ribulose-phosphate 3-epimerase: rpe (CPK_ORF00691).
- 2-Polyprenyl-6-methoxy-1,4-benzoquinone <=> 2-Polyprenyl-3-methyl-6-methoxy-1,4-benzoquinone. 2-Polyprenyl-6-methoxy-1,4-benzoquinone + S-Adenosyl-L-methionine <=> 2-Polyprenyl-3-methyl-6-methoxy-1,4-benzoquinone + S-Adenosyl-L-homocysteine (R08774). Catalysed by demethylmenaquinone methyltransferase / 2-methoxy-6-polyprenyl-1,4-benzoquinol methylase: CPK_ORF01030.
- D-Fructose 6-phosphate <=> D-Fructose 1,6-bisphosphate. ATP + D-Fructose 6-phosphate <=> ADP + D-Fructose 1,6-bisphosphate (R00756, EC 2.7.1.11). Catalysed by 6-phosphofructokinase 1: CPK_ORF00713.
- D-Fructose 1,6-bisphosphate <=> Glycerone phosphate + D-Glyceraldehyde 3-phosphate (R01068, EC 4.1.2.13). Catalysed by fructose-bisphosphate aldolase, class I: fbaB (CPK_ORF00790).
- D-Glyceraldehyde 3-phosphate <=> Glycerone phosphate (R01015, EC 5.3.1.1). Catalysed by triosephosphate isomerase (TIM): tpiA (CPK_ORF00488).
- D-Glyceraldehyde 3-phosphate <=> 3-Phospho-D-glyceroyl phosphate. D-Glyceraldehyde 3-phosphate + Orthophosphate + NAD+ <=> 3-Phospho-D-glyceroyl phosphate + NADH + H+ (R01061, EC 1.2.1.12). Catalysed by glyceraldehyde 3-phosphate dehydrogenase (phosphorylating): gap (CPK_ORF00024).
- D-Glyceraldehyde 3-phosphate + D-Fructose 6-phosphate <=> D-Erythrose 4-phosphate + D-Xylulose 5-phosphate. D-Fructose 6-phosphate + D-Glyceraldehyde 3-phosphate <=> D-Erythrose 4-phosphate + D-Xylulose 5-phosphate (R01067, EC 2.2.1.1). Catalysed by transketolase: tkt (CPK_ORF00306).
- D-Glyceraldehyde 3-phosphate + Sedoheptulose 7-phosphate <=> D-Xylulose 5-phosphate + D-Ribose 5-phosphate. Sedoheptulose 7-phosphate + D-Glyceraldehyde 3-phosphate <=> D-Ribose 5-phosphate + D-Xylulose 5-phosphate (R01641, EC 2.2.1.1). Catalysed by transketolase: tkt.
- D-Ribose 5-phosphate <=> D-Ribulose 5-phosphate (R01056, EC 5.3.1.6). Catalysed by ribose 5-phosphate isomerase A: rpiA (CPK_ORF00653).
- D-Glyceraldehyde 3-phosphate + Sedoheptulose 7-phosphate <=> D-Erythrose 4-phosphate + D-Fructose 6-phosphate. Sedoheptulose 7-phosphate + D-Glyceraldehyde 3-phosphate <=> D-Erythrose 4-phosphate + D-Fructose 6-phosphate (R08575, EC 2.2.1.2). Catalysed by transaldolase: tal (CPK_ORF00592).
- D-Fructose 6-phosphate <=> D-Fructose 1,6-bisphosphate. Diphosphate + D-Fructose 6-phosphate <=> Orthophosphate + D-Fructose 1,6-bisphosphate (R00764, EC 2.7.1.90). Catalysed by diphosphate-dependent phosphofructokinase: CPK_ORF00675.
- 2-Oxoadipate <=> Glutaryl-CoA. 2-Oxoadipate + CoA + NAD+ <=> Glutaryl-CoA + CO2 + NADH + H+ (R01933, EC 1.2.1.-). Catalysed by dihydrolipoyl dehydrogenase: lpdA; 2-oxoglutarate dehydrogenase E2 component (dihydrolipoamide succinyltransferase): sucB, CPK_ORF01042.
- L-Arginine <=> Agmatine. L-Arginine <=> Agmatine + CO2 (R00566, EC 4.1.1.19). Catalysed by arginine decarboxylase: CPK_ORF00459.
- (S)-Malate <=> Fumarate. (S)-Malate <=> Fumarate + H2O (R01082, EC 4.2.1.2). Catalysed by fumarate hydratase, class II: fumC (CPK_ORF00439).
- alpha-D-Glucose 6-phosphate <=> beta-D-Glucose 6-phosphate (R02739, EC 5.3.1.9). Catalysed by glucose-6-phosphate isomerase: pgi (CPK_ORF00452).
- beta-D-Glucose 6-phosphate <=> D-Glucono-1,5-lactone 6-phosphate. beta-D-Glucose 6-phosphate + NADP+ <=> D-Glucono-1,5-lactone 6-phosphate + NADPH + H+ (R02736, EC 1.1.1.363, 1.1.1.49). Catalysed by glucose-6-phosphate 1-dehydrogenase: zwf (CPK_ORF00747).
- D-Glucono-1,5-lactone 6-phosphate <=> 6-Phospho-D-gluconate. D-Glucono-1,5-lactone 6-phosphate + H2O <=> 6-Phospho-D-gluconate (R02035, EC 3.1.1.31). Catalysed by 6-phosphogluconolactonase: pgl (CPK_ORF00748).
- 6-Phospho-D-gluconate <=> D-Ribulose 5-phosphate. 6-Phospho-D-gluconate + NADP+ <=> D-Ribulose 5-phosphate + CO2 + NADPH + H+ (R01528, EC 1.1.1.44). Catalysed by 6-phosphogluconate dehydrogenase: gnd (CPK_ORF00868).
- 6-Phospho-D-gluconate <=> D-Ribulose 5-phosphate. 6-Phospho-D-gluconate + NAD+ <=> D-Ribulose 5-phosphate + CO2 + NADH + H+ (R10221, EC 1.1.1.343). Catalysed by 6-phosphogluconate dehydrogenase: gnd.
- beta-D-Glucose 6-phosphate <=> D-Glucono-1,5-lactone 6-phosphate. beta-D-Glucose 6-phosphate + NAD+ <=> D-Glucono-1,5-lactone 6-phosphate + NADH + H+ (R10907, EC 1.1.1.363). Catalysed by glucose-6-phosphate 1-dehydrogenase: zwf.
- alpha-D-Glucose 6-phosphate <=> beta-D-Fructose 6-phosphate (R02740, EC 5.3.1.9). Catalysed by glucose-6-phosphate isomerase: pgi.
- alpha-D-Glucose 6-phosphate <=> D-Fructose 6-phosphate (R13199, EC 5.3.1.9). Catalysed by glucose-6-phosphate isomerase: pgi.
- D-Glucose 6-phosphate <=> D-Fructose 6-phosphate (R00771, EC 5.3.1.9). Catalysed by glucose-6-phosphate isomerase: pgi.
- Starch <=> D-Glucose 1-phosphate. Starch + Orthophosphate <=> Amylose + D-Glucose 1-phosphate (R02111, EC 2.4.1.1). Catalysed by glycogen phosphorylase: glgP (CPK_ORF00815); 4-alpha-glucanotransferase: malQ (CPK_ORF00835).
- Succinate <=> Succinyl-CoA. ATP + Succinate + CoA <=> ADP + Orthophosphate + Succinyl-CoA (R00405, EC 6.2.1.5). Catalysed by succinyl-CoA synthetase alpha subunit: CPK_ORF00388; succinyl-CoA synthetase beta subunit: CPK_ORF00387.
- Succinate <=> Fumarate. Quinone + Succinate <=> Hydroquinone + Fumarate (R02164, EC 1.3.5.1). Catalysed by succinate dehydrogenase flavoprotein subunit: sdhA (CPK_ORF00196); succinate dehydrogenase iron-sulfur subunit: CPK_ORF00197.
- Fe-coproporphyrin III <=> Coproporphyrin III. Fe-coproporphyrin III + 2 H+ <=> Coproporphyrin III + Fe2+ (R11329, EC 4.99.1.9). Catalysed by protoporphyrin/coproporphyrin ferrochelatase: hemH.
- Aminofructose 6-phosphate <=> Iminoerythrose 4-phosphate. Aminofructose 6-phosphate + D-Ribose 5-phosphate <=> Iminoerythrose 4-phosphate + Sedoheptulose 7-phosphate (R06590, EC 2.2.1.1). Catalysed by transketolase: tkt.
- AMP <=> ADP. ATP + AMP <=> 2 ADP (R00127, EC 2.7.4.3). Catalysed by adenylate kinase: adk (CPK_ORF00755).
- Xanthosine 5'-phosphate <=> Xanthosine. Xanthosine 5'-phosphate + H2O <=> Xanthosine + Orthophosphate (R02719, EC 3.1.3.5). Catalysed by 5'/3'-nucleotidase: surE (CPK_ORF00771).
- L-Leucine <=> 4-Methyl-2-oxopentanoate. L-Leucine + H2O + NAD+ <=> 4-Methyl-2-oxopentanoate + Ammonia + NADH + H+ (R01088, EC 1.4.1.9). Catalysed by leucine dehydrogenase: ldh.
- Apo-[acyl-carrier protein] <=> Acyl-carrier protein. CoA + Apo-[acyl-carrier protein] <=> Adenosine 3',5'-bisphosphate + Acyl-carrier protein (R01625, EC 2.7.8.7). Catalysed by holo-[acyl-carrier protein] synthase: acpS (CPK_ORF00822).
- 2-Octaprenyl-6-methoxy-1,4-benzoquinone <=> 2-Octaprenyl-3-methyl-6-methoxy-1,4-benzoquinone. 2-Octaprenyl-6-methoxy-1,4-benzoquinone + S-Adenosyl-L-methionine <=> 2-Octaprenyl-3-methyl-6-methoxy-1,4-benzoquinone + S-Adenosyl-L-homocysteine (R04990). Catalysed by demethylmenaquinone methyltransferase / 2-methoxy-6-polyprenyl-1,4-benzoquinol methylase: CPK_ORF01030.
- (S)-3-Methyl-2-oxopentanoic acid + Enzyme N6-(lipoyl)lysine <=> [Dihydrolipoyllysine-residue (2-methylpropanoyl)transferase] S-(2-methylbutanoyl)dihydrolipoyllysine + CO2 (R04225, EC 1.2.4.4). Catalysed by 2-oxoisovalerate dehydrogenase E1 component: CPK_ORF00536.
- Enzyme N6-(dihydrolipoyl)lysine + NAD+ <=> Enzyme N6-(lipoyl)lysine + NADH + H+ (R07618, EC 1.8.1.4). Catalysed by dihydrolipoyl dehydrogenase: lpdA.

Other genes on the map:
- plsX (CPK_ORF00377): fatty acid/phospholipid synthesis protein PlsX [K03621; EC 2.3.1.274]

The pathway described above: Biosynthesis of secondary metabolites - Chlamydia pneumoniae LPCoLN
KEGG pathway clp01110
Class: Pathway map

Modules complete in this genome:
- Shikimate pathway, phosphoenolpyruvate + erythrose-4P => chorismate (M00022)
- Heme biosynthesis, plants and bacteria, glutamate => heme (M00121)

Related pathways:
- Glycolysis / Gluconeogenesis; Citrate cycle (TCA cycle); Pentose phosphate pathway; Ubiquinone and other terpenoid-quinone biosynthesis; Purine metabolism; Alanine, aspartate and glutamate metabolism; Glycine, serine and threonine metabolism; Monobactam biosynthesis; Cysteine and methionine metabolism; Valine, leucine and isoleucine degradation; Valine, leucine and isoleucine biosynthesis; Lysine biosynthesis; Phenylalanine, tyrosine and tryptophan biosynthesis; Starch and sucrose metabolism; Glycerophospholipid metabolism; Glyoxylate and dicarboxylate metabolism; Riboflavin metabolism; Pantothenate and CoA biosynthesis; Porphyrin metabolism; Terpenoid backbone biosynthesis
